Cardiolipin Biosynthesis CL(20:3(11Z,14Z,17Z)/22:5(4Z,7Z,10Z,13Z,16Z)/18:0/20:2(11Z,14Z)) (SMP0340190)

Organism: Mus musculus
Category: Metabolite Pathway / Metabolic

Description
Cardiolipin (CL) is an important component of the inner mitochondrial membrane where it constitutes about 20% of the total lipid composition. It is essential for the optimal function of numerous enzymes that are involved in mitochondrial energy metabolism (Wikipedia). Cardiolipin biosynthesis occurs mainly in the mitochondria, but there also exists an alternative synthesis route for CDP-diacylglycerol that takes place in the endoplasmic reticulum. This second route may supplement this pathway. All membrane-localized enzymes are coloured dark green in the image. First, dihydroxyacetone phosphate (or glycerone phosphate) from glycolysis is used by the cytosolic enzyme glycerol-3-phosphate dehydrogenase [NAD(+)] to synthesize sn-glycerol 3-phosphate. Second, the mitochondrial outer membrane enzyme glycerol-3-phosphate acyltransferase esterifies an acyl-group to the sn-1 position of sn-glycerol 3-phosphate to form 1-acyl-sn-glycerol 3-phosphate (lysophosphatidic acid or LPA). Third, the enzyme 1-acyl-sn-glycerol-3-phosphate acyltransferase converts LPA into phosphatidic acid (PA or 1,2-diacyl-sn-glycerol 3-phosphate) by esterifying an acyl-group to the sn-2 position of the glycerol backbone. PA is then transferred to the inner mitochondrial membrane to continue cardiolipin synthesis. Fourth, magnesium-dependent phosphatidate cytidylyltransferase catalyzes the conversion of PA into CDP-diacylglycerol. Fifth, CDP-diacylglycerol--glycerol-3-phosphate 3-phosphatidyltransferase synthesizes phosphatidylglycerophosphate (PGP). Sixth, phosphatidylglycerophosphatase and protein-tyrosine phosphatase dephosphorylates PGP to form phosphatidylglycerol (PG). Last, cardiolipin synthase catalyzes the synthesis of cardiolipin by transferring a phosphatidyl group from a second CDP-diacylglycerol to PG. It requires a divalent metal cation cofactor.

Proteins
Glycerol-3-phosphate dehydrogenase [NAD(+)], cytoplasmic (Gpd1, P13707); Glycerol-3-phosphate dehydrogenase [NAD(+)], cytoplasmic (Gpd1, Q5DTS5); 1-Acyl-sn-glycerol-3-phosphate acyltransferase epsilon (Agpat5, Q9D1E8); 1-acyl-sn-glycerol-3-phosphate acyltransferase epsilon (Agpat5, Q8CGN6); Phosphatidate cytidylyltransferase 2 (Cds2, Q99L43); Phosphatidate cytidylyltransferase 2 (Cds2, Q6NSU1); CDP-diacylglycerol--glycerol-3-phosphate 3-phosphatidyltransferase, mitochondrial (Pgs1, Q8BHF7); CDP-diacylglycerol--glycerol-3-phosphate 3-phosphatidyltransferase, mitochondrial (Pgs1, Q8R4R7); Phosphatidylglycerophosphatase and protein-tyrosine phosphatase 1 (Ptpmt1, Q66GT5); Phosphatidylglycerophosphatase and protein-tyrosine phosphatase 1 (Ptpmt1, Q9D622); Glycerol-3-phosphate acyltransferase; Cardiolipin synthase

Genes in the diagram
Gpam, Crls1

Metabolites
Coenzyme A; Cytidine monophosphate; Cytidine triphosphate; Dihydroxyacetone phosphate; Eicosatrienoyl-CoA; Glycerol 3-phosphate; Hydrogen Ion; NAD; NADH; Osbondoyl-CoA; PG(16:0/16:0); Phosphate; Pyrophosphate; Water

Reactions among these elements
1. Dihydroxyacetone phosphate + NADH => Glycerol 3-phosphate + NAD; catalyst: Glycerol-3-phosphate dehydrogenase [NAD(+)], cytoplasmic (Gpd1)

References
PMID 3027100, PMID 3755721, PMID 3015943, PMID 1721057, PMID 16682971, PMID 16141072